Alcanivorax-pacificus (paromita98/RECONSTRUCTION-OF-GENOME-SCALE-METABOLIC-MODEL): stachyose degradation
Organism: Isoalcanivorax pacificus
4 reactions and 2 genes.

1. UTP:alpha-D-glucose-1-phosphate uridylyltransferase (rxn00213_c0), EC 2.7.7.64, 2.7.7.9
   UTP + Glucose-1-phosphate ⇌ PPi + UDP-glucose  (cytosol)
   Genes: NZ_CP004387_1_2324552_2323692

2. UDPglucose 4-epimerase (rxn00214_c0), EC 5.1.3.2
   UDP-glucose ⇌ UDP-galactose  (cytosol)
   Genes: NZ_CP004387_1_2345782_2344787

3. UDP-N-acetyl-D-glucosamine 4-epimerase (rxn00295_c0), EC 5.1.3.2
   UDP-N-acetylglucosamine ⇌ UDP-N-acetyl-D-galactosamine  (cytosol)
   Genes: NZ_CP004387_1_2345782_2344787

4. dTDPglucose 4-epimerase (rxn02138_c0), EC 5.1.3.2
   dTDPglucose ⇌ dTDP-galactose  (cytosol)
   Genes: NZ_CP004387_1_2345782_2344787

Genes: NZ_CP004387_1_2324552_2323692, NZ_CP004387_1_2345782_2344787